Pathway: Glutathione metabolism - Campylobacter jejuni subsp. jejuni IA3902
KEGG pathway cji00480
Organism: Campylobacter jejuni subsp. jejuni IA3902 (Prokaryotes > Bacteria > Campylobacterota > Campylobacter)
The steps and any description are KEGG's general ones. This genome's genes are matched to them by orthology.
Class: Metabolism > Metabolism of other amino acids

[Reactions]
- 5-Oxoproline => L-Glutamate. ATP + 5-Oxoproline + 2 H2O <=> ADP + Orthophosphate + L-Glutamate (R00251, EC 3.5.2.9). Catalysed by 5-oxoprolinase (ATP-hydrolysing) subunit A: CJSA_1457.
- Cys-Gly => Glycine + L-Cysteine. Cys-Gly + H2O <=> L-Cysteine + Glycine (R00899, EC 3.4.11.1, 3.4.13.-). Catalysed by leucyl aminopeptidase: pepA (CJSA_0874); dipeptidase D: pepD (CJSA_0923).
- R-S-Cysteinylglycine => S-Substituted L-cysteine + Glycine. R-S-Cysteinylglycine + H2O <=> S-Substituted L-cysteine + Glycine (R04951, EC 3.4.11.1, 3.4.13.-). Catalysed by leucyl aminopeptidase: pepA; dipeptidase D: pepD.
- NADP+ => NADPH. Isocitrate + NADP+ <=> 2-Oxoglutarate + CO2 + NADPH + H+ (R00267, EC 1.1.1.42). Catalysed by isocitrate dehydrogenase: icd (CJSA_0498).
